# Vitamin B6 metabolism - Klebsiella pneumoniae blaNDM-1
KEGG pathway kpb00750
Organism: Klebsiella pneumoniae blaNDM-1 (Prokaryotes > Bacteria > Enterobacteria > Klebsiella)
Genes are placed on KEGG's reference pathway by orthology. The organism may not use every step.
Class: Metabolism > Metabolism of cofactors and vitamins

## Pyridoxal phosphate biosynthesis, erythrose-4P => pyridoxal-P (module M00124, complete in this genome)
1) D-Erythrose 4-phosphate <=> 4-Phospho-D-erythronate. D-Erythrose 4-phosphate + NAD+ + H2O <=> 4-Phospho-D-erythronate + NADH + H+ (R01825, EC 1.2.1.72). Catalysed by D-erythrose 4-phosphate dehydrogenase: gapA (FH42_12750).
2) 4-Phospho-D-erythronate <=> 2-Oxo-3-hydroxy-4-phosphobutanoate. 4-Phospho-D-erythronate + NAD+ <=> 2-Oxo-3-hydroxy-4-phosphobutanoate + NADH + H+ (R04210, EC 1.1.1.290). Catalysed by erythronate-4-phosphate dehydrogenase: FH42_09665.
3) 2-Oxo-3-hydroxy-4-phosphobutanoate <=> O-Phospho-4-hydroxy-L-threonine. O-Phospho-4-hydroxy-L-threonine + 2-Oxoglutarate <=> 2-Oxo-3-hydroxy-4-phosphobutanoate + L-Glutamate (R05085, EC 2.6.1.52). Catalysed by phosphoserine aminotransferase: FH42_00575.
4) O-Phospho-4-hydroxy-L-threonine => 2-Amino-3-oxo-4-phosphonooxybutyrate. O-Phospho-4-hydroxy-L-threonine + NAD+ <=> 2-Amino-3-oxo-4-phosphonooxybutyrate + NADH + H+ (R05681, EC 1.1.1.262). Catalysed by 4-hydroxythreonine-4-phosphate dehydrogenase: pdxA (FH42_21060).
5) 2-Amino-3-oxo-4-phosphonooxybutyrate => 3-Amino-2-oxopropyl phosphate. 2-Amino-3-oxo-4-phosphonooxybutyrate <=> 3-Amino-2-oxopropyl phosphate + CO2 (R07406, EC 1.1.1.262). Catalysed by 4-hydroxythreonine-4-phosphate dehydrogenase: pdxA.
6) 3-Amino-2-oxopropyl phosphate => Pyridoxine phosphate. 3-Amino-2-oxopropyl phosphate + 1-Deoxy-D-xylulose 5-phosphate <=> Pyridoxine phosphate + Orthophosphate + 2 H2O (R05838, EC 2.6.99.2). Catalysed by pyridoxine 5-phosphate synthase: FH42_10555.
7) Pyridoxine phosphate => Pyridoxal phosphate. Pyridoxine phosphate + Oxygen <=> Hydrogen peroxide + Pyridoxal phosphate (R00278, EC 1.4.3.5). Catalysed by pyridoxamine 5'-phosphate oxidase: FH42_05980.

## Further reactions
- O-Phospho-4-hydroxy-L-threonine => 4-Hydroxy-L-threonine. O-Phospho-4-hydroxy-L-threonine + H2O <=> 4-Hydroxy-L-threonine + Orthophosphate (R05086, EC 4.2.3.1). Catalysed by threonine synthase: FH42_20830.
- Pyridoxine <=> Pyridoxal. Pyridoxine + NADP+ <=> Pyridoxal + NADPH + H+ (R01708, EC 1.1.1.65). Catalysed by pyridoxine 4-dehydrogenase: FH42_12330.
- Pyridoxal => Pyridoxal phosphate. ATP + Pyridoxal <=> ADP + Pyridoxal phosphate (R00174, EC 2.7.1.35). Catalysed by pyridoxine kinase: FH42_05970, pdxK (FH42_09950).
- Pyridoxine <=> Pyridoxal. Pyridoxine + Oxygen <=> Pyridoxal + Hydrogen peroxide (R01711, EC 1.4.3.5). Catalysed by pyridoxamine 5'-phosphate oxidase: FH42_05980.
- Pyridoxine => Pyridoxine phosphate. ATP + Pyridoxine <=> ADP + Pyridoxine phosphate (R01909, EC 2.7.1.35). Catalysed by pyridoxine kinase: FH42_05970, pdxK.
- Pyridoxamine phosphate => Pyridoxal phosphate. Pyridoxamine phosphate + H2O + Oxygen <=> Pyridoxal phosphate + Ammonia + Hydrogen peroxide (R00277, EC 1.4.3.5). Catalysed by pyridoxamine 5'-phosphate oxidase: FH42_05980.
- Pyridoxamine <=> Pyridoxal. Pyridoxamine + H2O + Oxygen <=> Pyridoxal + Ammonia + Hydrogen peroxide (R01710, EC 1.4.3.5). Catalysed by pyridoxamine 5'-phosphate oxidase: FH42_05980.
- Pyridoxamine => Pyridoxamine phosphate. ATP + Pyridoxamine <=> ADP + Pyridoxamine phosphate (R02493, EC 2.7.1.35). Catalysed by pyridoxine kinase: FH42_05970, pdxK.

## Compounds on the reference map, across all species
Pyridoxal phosphate; L-Glutamine; D-Ribose 5-phosphate; D-Glyceraldehyde 3-phosphate; Succinate semialdehyde; Pyridoxal; Glycolaldehyde; D-Erythrose 4-phosphate; Pyridoxine; Pyridoxamine; Pyridoxine phosphate; Pyridoxamine phosphate; 4-Pyridoxate; 4-Pyridoxolactone; 2-(Acetamidomethylene)succinate; 3-Hydroxy-2-methylpyridine-5-carboxylate; 4-Phospho-D-erythronate; 2-(Hydroxymethyl)-4-oxobutanoate; 3-Hydroxy-2-methylpyridine-4,5-dicarboxylate; 2-(Hydroxymethyl)-3-(acetamidomethylene)succinate; 3-Hydroxy-4-hydroxymethyl-2-methylpyridine-5-carboxylate; 2-Methyl-3-hydroxy-5-formylpyridine-4-carboxylate; Isopyridoxal; 5-Pyridoxolactone; 2-Oxo-3-hydroxy-4-phosphobutanoate; O-Phospho-4-hydroxy-L-threonine; 4-Hydroxy-L-threonine; 2-Amino-3-oxo-4-phosphonooxybutyrate; 3-Amino-2-oxopropyl phosphate

## Modules complete in this genome
- Pyridoxal phosphate biosynthesis, erythrose-4P => pyridoxal-P (M00124)

## Related pathways
- Glycolysis / Gluconeogenesis; Pentose phosphate pathway; Glyoxylate and dicarboxylate metabolism; Butanoate metabolism; Thiamine metabolism
